One subsystem of GCA_002925905.1 (dienerlab/2026_strain_course), a genome-scale metabolic model of an organism or community that the file does not name: 5 reactions and 2 genes.

1. rxn04674, EC 2.1.1.163
   S-Adenosyl-L-methionine + Demethylphylloquinone → H+ + S-Adenosyl-homocysteine + Vitamin K1  (cytosol)
   Genes: PRDB01000001_1_443

2. 1,4-dihydroxy-2-naphthoate octaprenyltransferase, EC 2.5.1.74
   1-4-Dihydroxy-2-naphthoate + Farnesylfarnesylgeraniol → PPi + CO2 + 2-Demethylmenaquinol 8  (cytosol)
   Genes: PRDB01000001_1_345

3. S-adenosylmethione:2-demthylmenaquinole methyltransferase (menaquinone 8), EC 2.1.1.163
   S-Adenosyl-L-methionine + 2-Demethylmenaquinol 8 → H+ + S-Adenosyl-homocysteine + Menaquinol 8  (cytosol)
   Genes: PRDB01000001_1_443

4. 1-4-dihydroxy-2-naphthoate-hexaprenyltransferase, EC 2.5.1.74
   1-4-Dihydroxy-2-naphthoate + all-trans-Hexaprenyl diphosphate → PPi + CO2 + 2-[(2E,6E,10E,14E,18E)-3,7,11,15,19,23-hexamethyltetracosa-2,6,10,14,18,22-hexaen-1-yl]naphthalene-1,4-diol  (cytosol)
   Genes: PRDB01000001_1_345

5. RXN-9220, EC 2.1.1.163
   S-Adenosyl-L-methionine + 2-[(2E,6E,10E,14E,18E)-3,7,11,15,19,23-hexamethyltetracosa-2,6,10,14,18,22-hexaen-1-yl]naphthalene-1,4-diol → H+ + S-Adenosyl-homocysteine + Menaquinol6  (cytosol)
   Genes: PRDB01000001_1_443

Genes: PRDB01000001_1_443, PRDB01000001_1_345

Subsystem: menaquinol-13 biosynthesis